One subsystem of AGORA2 Neisseria flavescens SK114, a genome-scale metabolic model of Neisseria flavescens SK114, version 2.01: 14 reactions and 11 genes.
Reactions are grouped by the subsystem they have in other AGORA2 strains.

1. Erythrose 4-phosphate dehydrogenase, EC 1.2.1.72
   D-Erythrose 4-phosphate + H2O + NAD+ <=> 4-Phospho-D-erythronate + 2 H+ + NADH  (cytoplasm)
   Genes: 596320.3.1951.peg
   MetaNetX MNXR1822

2. O-Phospho-4-hydroxy-L-threonine:2-oxoglutarate aminotransferase, EC 2.6.1.52
   L-glutamate + 2-Oxo-3-hydroxy-4-phosphobutanoate <=> 2-Oxoglutarate + O-Phospho-4-hydroxy-L-threonine  (cytoplasm)
   Genes: 596320.3.1680.peg
   MetaNetX MNXR32039

3. 4-Hydroxy-L-threonine synthase, EC 4.2.3.1
   H2O + O-Phospho-4-hydroxy-L-threonine => 4-Hydroxy-L-threonine + phosphate  (cytoplasm)
   Genes: g.2606.peg.44
   MetaNetX MNXR239

4. Pyridoxine 5-phosphate synthase, EC 2.6.99.2
   1-deoxy-D-xylulose 5-phosphate + NAD+ + O-Phospho-4-hydroxy-L-threonine => CO2 + 2 H2O + H+ + NADH + Pyridoxine 5-phosphate + phosphate  (cytoplasm)
   Genes: 596320.3.peg.1809

5. Pyridoxine 5-Phosphate Oxidase, EC 1.4.3.5
   O2 + Pyridoxine 5-phosphate => Hydrogen peroxide + Pyridoxal 5-phosphate  (cytoplasm)
   Genes: 596320.3.1850.peg
   MetaNetX MNXR4138

6. Pyridoxal 5-Phosphate Phosphatase, EC 3.1.3.74
   H2O + Pyridoxal 5-phosphate => phosphate + Pyridoxal  (cytoplasm)
   Genes: 596320.3.1916_15.peg
   Rhea 20536; KEGG R00173; MetaNetX MNXR103368

7. Pyridoxal Kinase, EC 2.7.1.35
   ATP + Pyridoxal => ADP + H+ + Pyridoxal 5-phosphate  (cytoplasm)
   Genes: g.2606.peg.271
   Rhea 10227; KEGG R00174; MetaNetX MNXR103361

8. pyridoxine 5-phosphate oxidase (anaerboic, EC 1.4.3.5
   NAD+ + Pyridoxine 5-phosphate => H+ + NADH + Pyridoxal 5-phosphate  (cytoplasm)
   Genes: 596320.3.peg.1850

9. NAD-dependent threonine 4-phosphate dehydrogenase, EC 1.1.1.262
   NAD+ + O-Phospho-4-hydroxy-L-threonine <=> 2-Amino-3-oxo-4-phosphonooxybutyrate + H+ + NADH  (cytoplasm)
   Genes: 596320.3.517_6.peg
   MetaNetX MNXR85368

10. 4-hydroxythreonine-4-phosphate dehydrogenase, EC 1.1.1.262
   2-Amino-3-oxo-4-phosphonooxybutyrate + H+ => 3-Amino-2-oxopropyl phosphate + CO2  (cytoplasm)
   Genes: g.2606.peg.1380
   MetaNetX MNXR85587

11. pyridoxine 5-phosphate synthase, EC 2.6.99.2
   3-Amino-2-oxopropyl phosphate + 1-deoxy-D-xylulose 5-phosphate => 2 H2O + H+ + Pyridoxine 5-phosphate + phosphate  (cytoplasm)
   Genes: 596320.3.1809.peg
   MetaNetX MNXR8716

12. Pyridoxamine Kinase, EC 2.7.1.35
   ATP + Pyridoxamine => ADP + H+ + Pyridoxamine 5-phosphate  (cytoplasm)
   Genes: g.2606.peg.271
   Rhea 25107; KEGG R02493; MetaNetX MNXR103357

13. Pyridoxamine 5-Phosphate Oxidase, EC 1.4.3.5
   H2O + O2 + Pyridoxamine 5-phosphate => Hydrogen peroxide + Ammonium + Pyridoxal 5-phosphate  (cytoplasm)
   Genes: 596320.3.peg.1850
   MetaNetX MNXR84084

14. Pyridoxine Kinase, EC 2.7.1.35
   ATP + Pyridoxine => ADP + H+ + Pyridoxine 5-phosphate  (cytoplasm)
   Genes: g.2606.peg.271
   Rhea 25111; KEGG R01909; MetaNetX MNXR103362

Subsystem: Vitamin B6 metabolism